One subsystem of Path2Models BMID000000140548, a genome-scale metabolic model of Staphylococcus pseudintermedius (strain HKU10-03): 11 reactions and 11 genes.
The model assigns no subsystems; reactions are grouped by the KEGG pathway of their KEGG reaction, so a group may be only a fragment of its pathway. Arrows are two-way because the pipeline did not curate directions.

reaction | equation | compartment | EC | gene rule | PMID
ATP:FMN adenylyltransferase | H(+) + ATP + flavin mononucleotide <-> diphosphate(3-) + FAD | intracellular | 2.7.7.2 | SPSINT_1001 or MetaCyc_GH0P_1026_MONOMER | -
GTP 7,8-8,9-dihydrolase (diphosphate-forming) | 3 H2O + GTP <-> 2 H(+) + diphosphate(3-) + formate + 2,5-diamino-4-hydroxy-6-(5-phosphonatoribosylamino)pyrimidine(3-) | intracellular | 3.5.4.25 | SPSINT_1535 or MetaCyc_GH0P_1560_MONOMER | -
2,5-Diamino-6-hydroxy-4-(5-phosphoribosylamino)-pyrimidine 2-aminohydrolase | H(+) + H2O + 2,5-diamino-4-hydroxy-6-(5-phosphonatoribosylamino)pyrimidine(3-) <-> NH4(+) + 5-amino-6-(5-phospho-D-ribosylamino)uracil | intracellular | 3.5.4.26 | SPSINT_1537 or MetaCyc_GH0P_1562_MONOMER | -
5-amino-6-(5-phosphoribitylamino)uracil:NADP+ 1'-oxidoreductase | H(+) + 5-amino-6-(5-phospho-D-ribosylamino)uracil + NADPH <-> 5-amino-6-(5-phospho-D-ribitylamino)uracil + NADP(+) | intracellular | 1.1.1.193 | SPSINT_1537 or MetaCyc_GH0P_1562_MONOMER | -
R07280 | 5-amino-6-(D-ribitylamino)uracil + phosphate <-> 5-amino-6-(5-phospho-D-ribitylamino)uracil + H2O | intracellular | 3.1.3.- | - | -
D-ribulose 5-phosphate formate-lyase (L-3,4-dihydroxybutan-2-one 4-phosphate-forming) | H(+) + 1-deoxy-L-glycero-tetrulose 4-phosphate + formate <-> D-ribulose 5-phosphate(2-) | intracellular | 4.1.99.12 | SPSINT_1535 or MetaCyc_GH0P_1560_MONOMER | -
ATP:riboflavin 5'-phosphotransferase | H(+) + flavin mononucleotide + ADP <-> riboflavin + ATP | intracellular | 2.7.1.26 | SPSINT_1001 or MetaCyc_GH0P_1026_MONOMER | -
6,7-Dimethyl-8-(1-D-ribityl)lumazine:6,7-dimethyl-8-(1-D-ribityl)lumazine 2,3-butanediyltransferase | H(+) + riboflavin + 5-amino-6-(D-ribitylamino)uracil <-> H(+) + 2 6,7-dimethyl-8-(1-D-ribityl)lumazine | intracellular | 2.5.1.9 | SPSINT_1536 or MetaCyc_GH0P_1559_MONOMER or MetaCyc_GH0P_1561_MONOMER | -
5-amino-6-(D-ribitylamino)uracil butanedionetransferase | H(+) + 6,7-dimethyl-8-(1-D-ribityl)lumazine + 2 H2O + phosphate <-> H(+) + 1-deoxy-L-glycero-tetrulose 4-phosphate + 5-amino-6-(D-ribitylamino)uracil | intracellular | 2.5.1.78, 2.5.1.9 | SPSINT_1534 or MetaCyc_GH0P_1559_MONOMER | -
CTP:riboflavin 5'-phosphotransferase | H(+) + CDP + flavin mononucleotide <-> riboflavin + CTP(3-) | intracellular | 2.7.1.161 | SPSINT_1001 | -
FMNH2:NAD+ oxidoreductase | 2 H(+) + NADH(2-) + flavin mononucleotide <-> FMNH2 + NAD(+) | intracellular | 1.5.1.-, 1.5.1.29, 1.5.1.39, 1.5.1.41, 1.5.1.42 | MetaCyc_GH0P_11_MONOMER | -

Genes: SPSINT_1535, MetaCyc_GH0P_1560_MONOMER, SPSINT_1001, MetaCyc_GH0P_1026_MONOMER, SPSINT_1537, MetaCyc_GH0P_1562_MONOMER, SPSINT_1534, MetaCyc_GH0P_1559_MONOMER, SPSINT_1536, MetaCyc_GH0P_1561_MONOMER, MetaCyc_GH0P_11_MONOMER

Subsystem: Riboflavin metabolism